AGORA2 Leptotrichia wadei DSM 19758: Histidine metabolism
Organism: Leptotrichia wadei DSM 19758
10 reactions and 11 genes.
Reactions are grouped by the subsystem they have in other AGORA2 strains.

1. ATP phosphoribosyltransferase (ATPPRT), EC 2.4.2.17
   ATP + 5-Phospho-alpha-D-ribose 1-diphosphate -> Diphosphate + 1-(5-Phosphoribosyl)-ATP  (cytoplasm)
   Genes: B055_RS0101595 or (B055_RS0101600 and unknown gene)

2. phosphoribosyl-ATP pyrophosphatase (PRATPP), EC 3.6.1.31
   H2O + 1-(5-Phosphoribosyl)-ATP -> H+ + Diphosphate + 1-(5-Phosphoribosyl)-AMP  (cytoplasm)
   Genes: B055_RS0101495 and B055_RS0101495

3. phosphoribosyl-AMP cyclohydrolase (PRAMPC), EC 3.5.4.19
   H2O + 1-(5-Phosphoribosyl)-AMP -> 1-(5-Phosphoribosyl)-5-[(5-phosphoribosylamino)methylideneamino]imidazole-4-carboxamide  (cytoplasm)
   Genes: B055_RS0101495 and B055_RS0101495

4. 1-(5-phosphoribosyl)-5-[(5-phosphoribosylamino)methylideneamino)imidazole-4-carboxamide isomerase (PRMICI), EC 5.3.1.16
   1-(5-Phosphoribosyl)-5-[(5-phosphoribosylamino)methylideneamino]imidazole-4-carboxamide <-> 5-[(5-phospho-1-deoxyribulos-1-ylamino)methylideneamino]-1-(5-phosphoribosyl)imidazole-4-carboxamide  (cytoplasm)
   Genes: B055_RS0101515

5. Imidazole-glycerol-3-phosphate synthase (IG3PS), EC 2.4.2.-
   L-glutamine + 5-[(5-phospho-1-deoxyribulos-1-ylamino)methylideneamino]-1-(5-phosphoribosyl)imidazole-4-carboxamide -> 5-Amino-1-(5-Phospho-D-ribosyl)imidazole-4-carboxamide + D-erythro-1-(Imidazol-4-yl)glycerol 3-phosphate + L-glutamate + H+  (cytoplasm)
   Genes: B055_RS0101525 and B055_RS0101510

6. imidazoleglycerol-phosphate dehydratase (IGPDH), EC 4.2.1.19
   D-erythro-1-(Imidazol-4-yl)glycerol 3-phosphate -> H2O + 3-(Imidazol-4-yl)-2-oxopropyl phosphate  (cytoplasm)
   Genes: B055_RS0101560

7. Histidinol-phosphate aminotransferase (EC 2.6.1.9) (HSTPTr)
   2-Oxoglutarate + L-Histidinol phosphate <-> L-glutamate + 3-(Imidazol-4-yl)-2-oxopropyl phosphate  (cytoplasm)
   Genes: unknown gene and B055_RS0101570

8. histidinol-phosphatase (HISTP), EC 3.1.3.15
   H2O + L-Histidinol phosphate -> L-Histidinol + phosphate  (cytoplasm)
   Genes: B055_RS0104695 or B055_RS0101490

9. L-histidinol:NAD+ oxidoreductase (HISTDOX)
   L-Histidinol + NAD+ <-> H+ + L-Histidinal + NADH  (cytoplasm)
   Genes: B055_RS0101590

10. L-histidinal:NAD+ oxidoreductase (HISTLOX)
   H2O + L-Histidinal + NAD+ -> 2 H+ + L-histidine + NADH  (cytoplasm)
   Genes: B055_RS0101590